2-Oxocarboxylic acid metabolism in Arabidopsis thaliana
Subsystem of Model Exported from COBRA Toolbox (emilpaulitz/PCM), a genome-scale metabolic model of Arabidopsis thaliana. It holds 37 reactions and 49 genes.

- Adenosine 5-triphosphate + Aspartate → Adenosine 5-diphosphate + Aspartyl-4-phosphate in the chloroplast. ATP:L-aspartate 4-phosphotransferase (EC 2.7.2.4), encoded by HYC85_003048 or HYC85_003821.
- Adenosine 5-triphosphate + H+, proton + N-Acetyl-L-glutamate ⇌ Adenosine 5-diphosphate + N-Acetyl-L-glutamate 5-phosphate in the chloroplast. ATP:N-acetyl-L-glutamate 5-phosphotransferase (EC 2.7.2.8), encoded by HYC85_027542.
- NADP+ + Orthophosphate + Aspartate 4-semialdehyde ⇌ NADPH + H+, proton + Aspartyl-4-phosphate in the chloroplast. L-Aspartate-4-semialdehyde:NADP+ oxidoreductase (phosphorylating) (EC 1.2.1.11), encoded by HYC85_023548.
- Oxalosuccinate ⇌ CO2, carbon dioxide + alpha-Ketoglutarate, 2-Oxoglutarate + 2 H+, proton in the chloroplast. oxalosuccinate carboxy-lyase (2-oxoglutarate-forming) (EC 1.1.1.42), encoded by lcl_JACBKZ010000002.1_prot_KAF5958687.1_2479.
- alpha-Ketoglutarate, 2-Oxoglutarate + L-Alanine ⇌ Pyruvate + Glutamate in the chloroplast. L-alanine:2-oxoglutarate aminotransferase (EC 2.6.1.2), encoded by lcl_JACBKZ010000001.1_prot_KAF5959947.1_1031 or lcl_JACBKZ010000007.1_prot_KAF5945152.1_187 or lcl_JACBKZ010000010.1_prot_KAF5940079.1_297 or lcl_JACBKZ010000014.1_prot_KAF5931665.1_172.
- Pyruvate + 2 H+, proton + 2-Oxobutanoate → CO2, carbon dioxide + (S)-2-Aceto-2-hydroxybutanoate in the chloroplast. pyruvate:2-oxobutanoate acetaldehydetransferase (decarboxylating) (EC 2.2.1.6), encoded by HYC85_029129.
- (S)-2-Aceto-2-hydroxybutanoate ⇌ (R)-3-Hydroxy-3-methyl-2-oxopentanoate in the chloroplast. (S)-2-Aceto-2-hydroxybutanoate:NADP+ oxidoreductase (isomerizing) (EC 1.1.1.86), encoded by HYC85_014202 or lcl_JACBKZ010000006.1_prot_KAF5948245.1_1089.
- NADP+ + (R)-2,3-Dihydroxy-3-methylpentanoate ⇌ NADPH + H+, proton + (R)-3-Hydroxy-3-methyl-2-oxopentanoate in the chloroplast. (R)-2,3-Dihydroxy-3-methylpentanoate:NADP+ oxidoreductase (isomerizing) (EC 1.1.1.86), encoded by HYC85_014202 or lcl_JACBKZ010000006.1_prot_KAF5948245.1_1089.
- NADP+ + 2 H+, proton + Isocitrate ⇌ NADPH + Oxalosuccinate in the chloroplast. Isocitrate:NADP+ oxidoreductase (EC 1.1.1.42), encoded by lcl_JACBKZ010000002.1_prot_KAF5958687.1_2479.
- alpha-Ketoglutarate, 2-Oxoglutarate + H+, proton + N-Acetylornithine ⇌ Glutamate + N-Acetyl-L-glutamate 5-semialdehyde in the chloroplast. N2-Acetyl-L-ornithine:2-oxoglutarate aminotransferase (EC 2.6.1.11), encoded by HYC85_004408 or HYC85_028459.
- alpha-Ketoglutarate, 2-Oxoglutarate + Aspartate ⇌ Glutamate + Oxaloacetate in the chloroplast. L-Aspartate:2-oxoglutarate aminotransferase (EC 2.6.1.1), encoded by lcl_JACBKZ010000011.1_prot_KAF5938336.1_28.
- alpha-Ketoglutarate, 2-Oxoglutarate + Phenylalanine ⇌ Glutamate + Phenylpyruvate in the chloroplast. L-Phenylalanine:2-oxoglutarate aminotransferase (EC 2.6.1.1, 2.6.1.9), encoded by lcl_JACBKZ010000011.1_prot_KAF5938336.1_28.
- alpha-Ketoglutarate, 2-Oxoglutarate + L-Leucine ⇌ Glutamate + 4-Methyl-2-oxopentanoate in the chloroplast. L-Leucine:2-oxoglutarate aminotransferase (EC 2.6.1.42), no gene assigned.
- alpha-Ketoglutarate, 2-Oxoglutarate + L-Valine ⇌ Glutamate + 3-Methyl-2-oxobutanoate in the chloroplast. L-Valine:2-oxoglutarate aminotransferase (EC 2.6.1.42), no gene assigned.
- [FA0705] CoA 2:0 [Acetyl coenzyme A] + Glutamate + H+, proton ⇌ CoA + N-Acetyl-L-glutamate in the chloroplast. acetyl-CoA:L-glutamate N-acetyltransferase (EC 2.3.1.1), encoded by AT2G37500 or NAGS2 or NAGS1.
- H2O, water + [FA0705] CoA 2:0 [Acetyl coenzyme A] + 3-Methyl-2-oxobutanoate → CoA + H+, proton + alpha-Isopropylmalate in the chloroplast. acetyl-CoA:3-methyl-2-oxobutanoate C-acetyltransferase (thioester-hydrolysing, carboxymethyl-forming); (EC 2.3.3.13), encoded by HYC85_012279 or HYC85_012280 or HYC85_019695.
- 2 H+, proton + alpha-Isopropylmalate ⇌ H2O, water + 2-Isopropylmaleate in the chloroplast. 2-Isopropylmalate hydro-lyase (EC 4.2.1.33), encoded by lcl_JACBKZ010000013.1_prot_KAF5935596.1_911 and IIL1.
- H2O, water + [FA0705] CoA 2:0 [Acetyl coenzyme A] + Oxaloacetate → CoA + H+, proton + Citrate in the chloroplast. acetyl-CoA:oxaloacetate C-acetyltransferase (thioester-hydrolysing) (EC 2.3.3.1, 2.3.3.3, 2.3.3.5, 2.3.3.16), encoded by lcl_JACBKZ010000004.1_prot_KAF5952598.1_1478.
- 2 H+, proton + (2R,3S)-3-Isopropylmalate ⇌ H2O, water + 2-Isopropylmaleate in the chloroplast. 3-Isopropylmalate hydro-lyase (EC 4.2.1.33), encoded by lcl_JACBKZ010000013.1_prot_KAF5935596.1_911 and IIL1.
- Citrate ⇌ H2O, water + cis-Aconitate in the chloroplast. citrate hydro-lyase (cis-aconitate-forming) (EC 4.2.1.3), encoded by HYC85_011638 or HYC85_014508 or lcl_JACBKZ010000005.1_prot_KAF5949645.1_409.
- Isocitrate ⇌ H2O, water + cis-Aconitate in the chloroplast. isocitrate hydro-lyase (cis-aconitate-forming) (EC 4.2.1.3), encoded by HYC85_011638 or HYC85_014508 or lcl_JACBKZ010000005.1_prot_KAF5949645.1_409.
- (R)-2,3-dihydroxy-3-methylbutanoate ⇌ H2O, water + 3-Methyl-2-oxobutanoate in the chloroplast. (R)-2,3-Dihydroxy-3-methylbutanoate hydro-lyase (EC 4.2.1.9), encoded by HYC85_003227.
- H2O, water + 2-Methylmaleate → D-erythro-3-Methylmalate in the chloroplast. 2-methylmaleate hydratase; (EC 4.2.1.35), encoded by GRMZM5G840002_T02.CDS or GRMZM2G370852_T03.CDS or GRMZM2G010044_T01.CDS or GRMZM2G370852_T01.CDS or GRMZM5G840002_T03.CDS or GRMZM5G840002_T01.CDS. Evidence and GPR from Uniprot or BRENDA
- NADH + CO2, carbon dioxide + 2 H+, proton + 2-Oxobutanoate ⇌ NAD+ + D-erythro-3-Methylmalate in the chloroplast. (2R,3S)-3-methylmalate:NAD+ oxidoreductase (EC 1.1.1.85), encoded by IMD1 or IMD3 or IMD2.
- H2O, water + Pyruvate + [FA0705] CoA 2:0 [Acetyl coenzyme A] + H+, proton → CoA + (R)-2-Methylmalate in the chloroplast. rxn05109 (EC 2.3.3.21), encoded by unknown gene. Evidence and GPR from Uniprot or BRENDA
- (R)-2-Methylmalate → H2O, water + 2-Methylmaleate in the chloroplast. (R)-2-methylmalate hydro-lyase (2-methylmaleate-forming) (EC 4.2.1.35), encoded by GRMZM5G840002_T02.CDS or GRMZM2G010044_T03.CDS or GRMZM2G370852_T01.CDS or GRMZM2G010044_T02.CDS or GRMZM2G370852_T03.CDS or GRMZM2G010044_T01.CDS or GRMZM2G010044_T04.CDS or GRMZM5G840002_T03.CDS or GRMZM5G840002_T01.CDS. Evidence and GPR from Uniprot or BRENDA
- H2O, water + N-Acetylornithine → Acetate + L-Ornithine + H+, proton in the chloroplast. N2-acetyl-L-ornithine amidohydrolase (EC 3.5.1.14, 3.5.1.16), encoded by Potri.001G143200 or Potri.003G091100. Evidence and GPR from Uniprot or BRENDA
- NAD+ + H+, proton + (2R,3S)-3-Isopropylmalate → NADH + (2S)-2-Isopropyl-3-oxosuccinate in the chloroplast. (2R,3S)-3-isopropylmalate:NAD+ oxidoreductase (EC 1.1.1.85), encoded by HYC85_004405 or HYC85_028430.
- (2S)-2-Isopropyl-3-oxosuccinate → CO2, carbon dioxide + H+, proton + 4-Methyl-2-oxopentanoate in the chloroplast. 2-Oxo-4-methyl-3-carboxypentanoate decarboxylation (EC 1.1.1.85), encoded by HYC85_004405 or HYC85_028430.
- NADP+ + (R)-2,3-dihydroxy-3-methylbutanoate ⇌ NADPH + H+, proton + 3-Hydroxy-3-methyl-2-oxobutanoic acid in the chloroplast. (R)-2,3-Dihydroxy-3-methylbutanoate:NADP+ oxidoreductase (isomerizing) (EC 1.1.1.86), encoded by HYC85_014202 or lcl_JACBKZ010000006.1_prot_KAF5948245.1_1089.
- NADP+ + Isocitrate ⇌ NADPH + CO2, carbon dioxide + alpha-Ketoglutarate, 2-Oxoglutarate in the chloroplast. Isocitrate:NADP+ oxidoreductase (decarboxylating) (EC 1.1.1.42), encoded by lcl_JACBKZ010000002.1_prot_KAF5958687.1_2479.
- NAD+ + CoA + alpha-Ketoglutarate, 2-Oxoglutarate → NADH + CO2, carbon dioxide + Succinyl-CoA in the chloroplast. 2-oxoglutarate:NAD+ 2-oxidoreductase (CoA-succinylating); (EC 1.2.1.105), encoded by GRMZM2G152958_T02.CDS or GRMZM2G152958_T01.CDS or GRMZM2G145595_T02.CDS or GRMZM2G145595_T01.CDS or GRMZM2G073774_T01.CDS. Evidence and GPR from Uniprot or BRENDA
- Citrate ⇌ Isocitrate in the chloroplast. citrate hydroxymutase (EC 4.2.1.3), encoded by HYC85_011638 or HYC85_014508 or lcl_JACBKZ010000005.1_prot_KAF5949645.1_409.
- (2R,3S)-3-Isopropylmalate ⇌ alpha-Isopropylmalate in the chloroplast. (2R,3S)-3-isopropylmalate hydro-lyase (2-isopropylmaleate-forming) (EC 4.2.1.33), encoded by lcl_JACBKZ010000013.1_prot_KAF5935596.1_911 and IIL1.
- NAD+ + CoA + Pyruvate → NADH + CO2, carbon dioxide + [FA0705] CoA 2:0 [Acetyl coenzyme A] in the chloroplast. pyruvate:NAD+ 2-oxidoreductase (CoA-acetylating); (EC 1.2.1.104), no gene assigned. Imported from aragem model, gpr from Uniprot
- (R)-2,3-Dihydroxy-3-methylpentanoate → H2O, water + (S)-3-Methyl-2-oxopentanoic acid in the chloroplast. (R)-2,3-Dihydroxy-3-methylpentanoate hydro-lyase (EC 4.2.1.9), encoded by HYC85_003227.
- NAD+ + (2R,3S)-3-Isopropylmalate → NADH + CO2, carbon dioxide + 4-Methyl-2-oxopentanoate in the chloroplast. (2R,3S)-3-isopropylmalate:NAD+ oxidoreductase (EC 1.1.1.85), encoded by HYC85_004405 or HYC85_028430.

Genes: lcl_JACBKZ010000001.1_prot_KAF5959947.1_1031, lcl_JACBKZ010000007.1_prot_KAF5945152.1_187, lcl_JACBKZ010000010.1_prot_KAF5940079.1_297, lcl_JACBKZ010000014.1_prot_KAF5931665.1_172, lcl_JACBKZ010000002.1_prot_KAF5958687.1_2479, lcl_JACBKZ010000004.1_prot_KAF5952598.1_1478, lcl_JACBKZ010000011.1_prot_KAF5938336.1_28, HYC85_003048, HYC85_003821, HYC85_012279, HYC85_012280, HYC85_019695, HYC85_011638, HYC85_014508, lcl_JACBKZ010000005.1_prot_KAF5949645.1_409, HYC85_004405, HYC85_028430, HYC85_004408, HYC85_028459, HYC85_023548, HYC85_027542, lcl_JACBKZ010000013.1_prot_KAF5935596.1_911, IIL1, HYC85_014202, lcl_JACBKZ010000006.1_prot_KAF5948245.1_1089, HYC85_003227, HYC85_029129, AT2G37500, NAGS2, NAGS1, IMD1, IMD3, IMD2, GRMZM5G840002_T02.CDS, GRMZM2G010044_T03.CDS, GRMZM2G370852_T01.CDS, GRMZM2G010044_T02.CDS, GRMZM2G370852_T03.CDS, GRMZM2G010044_T01.CDS, GRMZM2G010044_T04.CDS, GRMZM5G840002_T03.CDS, GRMZM5G840002_T01.CDS, GRMZM2G152958_T02.CDS, GRMZM2G152958_T01.CDS, GRMZM2G145595_T02.CDS, GRMZM2G145595_T01.CDS, GRMZM2G073774_T01.CDS, Potri.001G143200, Potri.003G091100